Glycolysis (SMP0502442)

Organism: Campylobacter upsaliensis JV21
Category: Metabolite Pathway / Metabolic
Propagated by homology from SMP0290558

Summary:
Glycolysis is a metabolic pathway consisting of ten reactions that convert glucose to pyruvate, releasing energy to form ATP and NADH. It occurs in two phases: the chemical priming phase and the energy-yielding phase. In the priming phase, D-glucose, which can be imported or derived from galactose metabolism, is phosphorylated to glucose-6-phosphate by a hexokinase-like enzyme, using ATP. This is then converted to fructose-6-phosphate, which is further phosphorylated to fructose-1,6-bisphosphate by 6-phosphofructokinase, also using ATP. Aldolase then splits fructose-1,6-bisphosphate into dihydroxyacetone phosphate and glyceraldehyde-3-phosphate, which can interconvert via triosephosphate isomerase. In the energy-yielding phase, glyceraldehyde-3-phosphate is converted to 1,3-bisphosphoglycerate by glyceraldehyde-3-phosphate dehydrogenase, producing NADH in the process. ATP is generated when 1,3-bisphosphoglycerate is converted to 3-phosphoglycerate. Further steps involve the conversion of 3-phosphoglycerate to 2-phosphoglycerate by phosphoglycerate mutase, followed by conversion to phosphoenolpyruvate by enolase. Finally, pyruvate kinase converts phosphoenolpyruvate to pyruvate, producing ATP in the process. Pyruvate then participates in further metabolic pathways, including pyruvate metabolism, tyrosine metabolism, and the synthesis of pantothenate and CoA.